akk_GCF_026072915.1 (Zhangjyfree/fast-mic-manuscript): L-cysteine biosynthesis VII (from S-sulfo-L-cysteine)
Organism: an organism or community that the file does not name
5 reactions and 2 genes.

reaction | equation | compartment | EC | gene rule | PMID
rxn00423_c0: acetyl-CoA:L-serine O-acetyltransferase | Acetyl-CoA + L-Serine → CoA + O-Acetyl-L-serine | cytosol | 2.3.1.30 | NZ_AP025943_1_1340 | -
rxn02246_c0: O3-Acetyl-L-serine acetate-lyase (adding hydrogen sulfide) | O-Acetyl-L-serine + H2S2O3 ⇌ H+ + Acetate + S-sulfocysteine | cytosol | 2.5.1.47 | NZ_AP025943_1_2232 | -
rxn06256_c0: Glutathione:protein-disulfide oxidoreductase | 2 GSH + Insulin ⇌ Oxidized glutathione + Insulin dithiol | cytosol | 1.8.4.2 | - | -
rxn06527_c0: Glutathione:protein-disulfide oxidoreductase | Oxidized glutathione + Protein dithiol ⇌ 2 GSH + Protein disulfide | cytosol | 1.8.4.2 | - | -
rxn08670_c0: glutaredoxin reductase | 2 GSH + glutaredoxin (oxidized) ⇌ Oxidized glutathione + glutaredoxin (reduced) | cytosol | 1.8.4.2 | - | -